Organism: Rattus norvegicus
Category: Metabolic
Propagated by homology from PW024920

Description
A triglyceride (TG, triacylglycerol, TAG, or triacylglyceride) is an ester derived from glycerol and three fatty acids. Triglycerides are the main constituents of body fat in humans and other animals, as well as vegetable fat. They are also present in the blood to enable the bidirectional transference of adipose fat and blood glucose from the liver, and are a major component of human skin oils. (Wikipedia) De novo biosynthesis of triglycerides is also known as the phosphatidic acid pathway, and it is mainly associated with the liver and adipose tissue. All membrane-localized enzymes are coloured dark green in the image. First, dihydroxyacetone phosphate (or glycerone phosphate) from glycolysis is used by the cytosolic enzyme glycerol-3-phosphate dehydrogenase [NAD(+)] to synthesize sn-glycerol 3-phosphate. Second, the mitochondrial outer membrane enzyme glycerol-3-phosphate acyltransferase esterifies an acyl-group to the sn-1 position of sn-glycerol 3-phosphate to form 1-acyl-sn-glycerol 3-phosphate (lysophosphatidic acid or LPA). The next three steps are localized to the endoplasmic reticulum membrane. The enzyme 1-acyl-sn-glycerol-3-phosphate acyltransferase converts LPA into phosphatidic acid (1,2-diacyl-sn-glycerol 3-phosphate) by esterifying an acyl-group to the sn-2 position of the glycerol backbone. Next, magnesium-dependent phosphatidate phosphatase catalyzes the conversion of phosphatidic acid into diacylglycerol. Last, the enzyme diacylglycerol O-acyltransferase synthesizes triacylglycerol from diacylglycerol and a fatty acyl-CoA.

Proteins
Glycerol-3-phosphate dehydrogenase [NAD(+)], cytoplasmic (Gpd1, Q5I0F4)

Metabolites
Coenzyme A; DG(24:1(15Z)/22:5(4Z,7Z,10Z,13Z,16Z)/0:0); Dihydroxyacetone phosphate; Glycerol 3-phosphate; Hydrogen Ion; LysoPA(24:1(15Z)/0:0); NAD; NADH; Nervonoyl-CoA; Osbondoyl-CoA; PA(24:1(15Z)/22:5(4Z,7Z,10Z,13Z,16Z)); Phosphate; Stearidonoyl-CoA; TG(24:1(15Z)/22:5(4Z,7Z,10Z,13Z,16Z)/18:4(6Z,9Z,12Z,15Z)); Water

Reactions among these elements
1. Dihydroxyacetone phosphate + NADH => Glycerol 3-phosphate + NAD; enzyme: Glycerol-3-phosphate dehydrogenase [NAD(+)], cytoplasmic
2. Nervonoyl-CoA + Glycerol 3-phosphate => Coenzyme A + LysoPA(24:1(15Z)/0:0); enzyme: Glycerol-3-phosphate acyltransferase (Gpat2)
3. LysoPA(24:1(15Z)/0:0) + Osbondoyl-CoA => Coenzyme A + PA(24:1(15Z)/22:5(4Z,7Z,10Z,13Z,16Z)); enzyme: 1-Acyl-sn-glycerol-3-phosphate acyltransferase
4. PA(24:1(15Z)/22:5(4Z,7Z,10Z,13Z,16Z)) + Water => DG(24:1(15Z)/22:5(4Z,7Z,10Z,13Z,16Z)/0:0) + Phosphate; enzyme: Phosphatidate phosphatase
5. DG(24:1(15Z)/22:5(4Z,7Z,10Z,13Z,16Z)/0:0) + Stearidonoyl-CoA => TG(24:1(15Z)/22:5(4Z,7Z,10Z,13Z,16Z)/18:4(6Z,9Z,12Z,15Z)) + Coenzyme A; enzyme: Diacylglycerol O-acyltransferase

Pathway: De Novo Triacylglycerol Biosynthesis TG(24:1(15Z)/22:5(4Z,7Z,10Z,13Z,16Z)/18:4(6Z,9Z,12Z,15Z)) (PW174508)